Organism: Fusobacterium gonidiaformans 3-1-5R
Category: Metabolite Pathway / Metabolic
Propagated by homology from SMP0290488

Description
The benzoate catabolism pathway is a key metabolic pathway that allows bacteria to utilize benzoate as a carbon source and involves the conversion of benzoate into intermediates that can enter the citric acid cycle. The benABCD operon responsible contains 4 genes benA, benB, benC, benD. The operon is activated by the benM gene which encodes for a transcriptional regulator and is outside of this operon. This operon is activated in the presence of benzoate, which binds to the transcriptional regulator, enhancing its ability to bind the promoter and facilitate RNA polymerase recruitment, thus initiating transcription. benA encodes benzoate 1,2-dioxygenase alpha subunit, which is part of the enzyme complex that catalyzes the initial dioxygenation of benzoate to form catechol which enters the catechil ortho-cleavage pathway and eventually feeds the TCA cycle. benB encodes benzoate 1,2-dioxygenase beta subunit, which works in conjunction with BenA to catalyze the same reaction. benC encodes a reductase that reduces NAD to NADH which is required in the BenAB complex for the dioxygenation reaction to form dihydrodiol. benD encodes cis-1,2-dihydroxycyclohexa-3,5-diene-1-carboxylate dehydrogenase, which converts the intermediate product (dihydrodiol) into catechol. Additionally, the operon is influenced by benK and benP which are also outside of the operon and encode for membrane transporters involved in the uptake of benzoate into the cell.

Pathway: Benzoate Catabolism Pathway (benABCD Operon Activation) (SMP0542088)